bin_26_operams (gzampieri/coco_paper): Threonine and Lysine Metabolism
Organism: an organism or community that the file does not name
10 reactions and 11 genes.
The model file names no subsystems; reactions are grouped by the subsystem or pathway that their identifiers have in BiGG, VMH, KEGG or MetaCyc, so a group may be only a fragment of its pathway.

reaction | equation | compartment | EC | gene rule | PMID
Aspartate kinase | L-Aspartate + ATP <=> 4-Phospho-L-aspartate + ADP | cytosol | 2.7.2.4 | bin_26_operams__1_144 | -
L-allo-threonine dehydrogenase | L-Allo-threonine + NADP+ <=> L-2-Amino-3-oxobutanoate + H+ + NADPH | cytosol | 1.1.1.381 | - | -
Diaminopimelate epimerase | LL-2,6-Diaminoheptanedioate <=> Meso-2,6-Diaminoheptanedioate | cytosol | 5.1.1.7 | bin_26_operams__2_229 | -
Diaminopimelate decarboxylase | Meso-2,6-Diaminoheptanedioate + H+ => CO2 + L-Lysine | cytosol | 4.1.1.20 | bin_26_operams__2_228 | -
Lysine decarboxylase | H+ + L-Lysine => 1,5-Diaminopentane + CO2 | cytosol | 4.1.1.18 | bin_26_operams__1_169 or bin_26_operams__3_35 | -
Homoserine dehydrogenase (NADPH) | L-Homoserine + NADP+ <=> L-Aspartate 4-semialdehyde + H+ + NADPH | cytosol | 1.1.1.3 | bin_26_operams__1_144 or bin_26_operams__2_18 or bin_26_operams__5_131 | -
Dihydrodipicolinate synthase | L-Aspartate 4-semialdehyde + Pyruvate => 2,3-Dihydrodipicolinate + H+ + 2 H2O | cytosol | - | bin_26_operams__1_145 | -
Dihydrodipicolinate reductase (NADPH) | 2,3-Dihydrodipicolinate + H+ + NADPH => NADP+ + 2,3,4,5-Tetrahydrodipicolinate | cytosol | 1.3.1.26 | bin_26_operams__1_146 or bin_26_operams__1_160 | -
DAPDH | 2 H+ + NADPH + Ammonium + 2,3,4,5-Tetrahydrodipicolinate => Meso-2,6-Diaminoheptanedioate + NADP+ | cytosol | - | - | -
Threonine synthase | H2O + O-Phospho-L-homoserine => Phosphate + L-Threonine | cytosol | 4.2.3.1 | bin_26_operams__6_121 | -